AGORA 1.03 Prevotella denticola DSM20614: Starch and sucrose metabolism
Organism: Prevotella denticola DSM20614
17 reactions and 10 genes.

1. Amylomaltase (maltotriose) (AMALT1), EC 2.4.1.25
   Maltose + maltotriose => D-glucose + Maltotetraose  (cytosol)
   Genes: g.207238.CDS.658

2. beta-glucosidase (methyl-alpha-D-glucoside) (MADGBG)
   H2O + alpha-Methyl-D-glucoside <=> D-glucose + methanol  (cytosol)
   Genes: g.207238.CDS.1587

3. beta-glucosidase (MBDGBG)
   H2O + beta-Methylglucoside <=> D-glucose + methanol  (cytosol)
   Genes: g.207238.CDS.1587

4. Amylomaltase (maltotetraose) (AMALT2), EC 2.4.1.25
   Maltose + Maltotetraose => D-glucose + maltopentaose  (cytosol)
   Genes: g.207238.CDS.658

5. Amylomaltase (maltopentaose) (AMALT3), EC 2.4.1.25
   Maltose + maltopentaose => D-glucose + Maltohexaose  (cytosol)
   Genes: g.207238.CDS.658

6. Amylomaltase (maltohexaose) (AMALT4), EC 2.4.1.25
   Maltose + Maltohexaose => D-glucose + maltoheptaose  (cytosol)
   Genes: g.207238.CDS.658

7. Alpha-Amylase, Extracellular (Strch1 -> Strch2) (AMY1e)
   8 H2O + starch, structure 1 (1,6-{7[1,4-Glc], 4[1,4-Glc]}) => 8 D-glucose + starch, structure 2 (1,6-{2[1,4-Glc], [1,4-Glc]})  (extracellular space)

8. Oligo-1, 6-Glucosidase (Strch2 ->Strch3), Extracellular (O16G2e)
   H2O + starch, structure 2 (1,6-{2[1,4-Glc], [1,4-Glc]}) => D-glucose + Maltose  (extracellular space)

9. Alpha-Amylase, Extracellular (Glygn2 -> Glygn4) (AMY2e)
   glycogen, structure 2 (glycogenin-1,6-{7[1,4-Glc], 4[1,4-Glc]}) + 8 H2O => 8 D-glucose + glycogen, structure 4 (glycogenin-1,6-{2[1,4-Glc], [1,4-Glc]})  (extracellular space)

10. Oligo-1, 6-Glucosidase (Glygn4 -> Glygn5), Extracellular (O16G1e)
   glycogen, structure 4 (glycogenin-1,6-{2[1,4-Glc], [1,4-Glc]}) + H2O => D-glucose + glycogen, structure 5 (glycogenin-2[1,4-Glc])  (extracellular space)

11. Glucoamylase, Extracellular (Glygn5 -> Malt) (GAMYe)
   glycogen, structure 5 (glycogenin-2[1,4-Glc]) + H2O => Tyr-194 of apo-glycogenin protein (primer for glycogen synthesis) + Maltose  (extracellular space)

12. 1,4-beta-D-Glucan glucohydrolase (BGLA), EC 3.2.1.21, 3.2.1.74
   cellobiose + H2O => 2 D-glucose  (cytosol)
   Genes: g.207238.CDS.1587

13. 1,4-beta-D-Glucan glucohydrolase, reversible (BGLAr)
   cellobiose + H2O <=> 2 beta D-glucose  (cytosol)
   Genes: g.207238.CDS.1587

14. glycogen phosphorylase (GLCP)
   Glycogen + phosphate => D-Glucose 1-phosphate  (cytosol)
   Genes: g.207238.CDS.2715

15. 3 phospho D glyceroyl phosphate alpha D glucose 1 phosphate 6 phosphotransferase (G16BPS)
   3-Phospho-D-glyceroyl phosphate + D-Glucose 1-phosphate <=> 3-Phospho-D-glycerate + Alpha-D-Glucose 1,6-bisphosphate  (cytosol)
   Genes: g.207238.CDS.1382

16. Alpha-Glucosidase (MALT), EC 3.2.1.20
   H2O + Maltose => 2 D-glucose  (cytosol)
   Genes: g.207238.CDS.1907 or (g.207238.CDS.1700 or g.207238.CDS.2531 or g.207238.CDS.2515 or g.207238.CDS.559)

17. Alpha, Alpha-Trehalase (TREH), EC 3.2.1.28
   H2O + Trehalose => 2 D-glucose  (cytosol)
   Genes: g.207238.CDS.1491